One subsystem of blankName (saracardoso/Metabolic_Models), a genome-scale metabolic model of Homo sapiens: 37 reactions and 46 genes.

1. MAR04239, EC 1.2.4.2
   2-oxoadipate + CoA + NAD+ -> CO2 + glutaryl-CoA + NADH  (mitochondria)
   Genes: DLD and OGDH and DLST
   Evidence: PMID 10676873

2. Acyl Coenzyme A Dehydrogenase for Glutaryl Coenzyme A, Forming Trans-Delta-2-Glutaryl Coenzyme A
   FAD + glutaryl-CoA -> FADH2 + Trans-Delta-2-Glutaryl Coenzyme A  (mitochondria)
   Evidence: PMID 16573641, 18348873, 16111821

3. Acyl Coenzyme A Dehydrogenase for Glutaryl Coenzyme A, Forming 3-Hydroxy-Glutaryl Coenzyme A
   H2O + Trans-Delta-2-Glutaryl Coenzyme A -> 3-Hydroxy-Glutaryl Coenzyme A  (mitochondria)
   Evidence: PMID 16573641, 18348873, 16111821

4. Formation of 3-Hydroxy-Glutarate
   H2O + 3-Hydroxy-Glutaryl Coenzyme A -> CoA + H+ + 3-Hydroxy-Glutarate  (mitochondria)
   Evidence: PMID 16573641, 18348873, 16111821

5. Formation of Glutaconyl Coenzyme A
   FAD + glutaryl-CoA -> FADH2 + Glutaconyl Coenzyme A  (mitochondria)
   Evidence: PMID 16573641, 18348873, 16111821, 15922108 Closed in the default model.

6. Formation of Glutaconic Acid
   H2O + Glutaconyl Coenzyme A -> CoA + H+ + Glutaconate  (mitochondria)
   Evidence: PMID 16573641, 18348873, 16111821, 15922108 Closed in the default model.

7. MAR04596, EC 2.6.1.39
   2-oxoadipate + glutamate <-> AKG + L-2-aminoadipate  (cytosol)
   Genes: AADAT
   Evidence: PMID 8087205

8. MAR06979, EC 1.14.11.8
   AKG + N6,N6,N6-trimethyl-L-lysine + O2 -> 3-hydroxy-N6,N6,N6-trimethyl-L-lysine + CO2 + succinate  (cytosol)
   Genes: TMLHE

9. MAR06980, EC 2.1.2.1
   3-hydroxy-N6,N6,N6-trimethyl-L-lysine + H+ -> 4-trimethylammoniobutanal + glycine  (cytosol)
   Genes: SHMT2

10. MAR06981, EC 1.2.1.47
   4-trimethylammoniobutanal + H2O + NAD+ -> gamma-butyrobetaine + 2 H+ + NADH  (cytosol)
   Genes: ALDH9A1

11. MAR06982, EC 1.4.11.1
   AKG + gamma-butyrobetaine + O2 -> CO2 + L-carnitine + succinate  (cytosol)
   Genes: BBOX1 Closed in the default model.

12. MAR04599, EC 1.2.4.2
   2-oxoadipate + H+ + lipoamide -> CO2 + S-glutaryldihydrolipoamide  (mitochondria)
   Genes: OGDH or DHTKD1 or OGDHL
   Evidence: PMID 10676873 Closed in the default model.

13. MAR06415, EC 2.3.1.61
   CoA + S-glutaryldihydrolipoamide -> dihydrolipoamide + glutaryl-CoA  (mitochondria)
   Genes: DLST
   Evidence: PMID 9620315 Closed in the default model.

14. MAR04740, EC 1.14.17.1
   1-piperideine-6-carboxylate + H+ + H2O -> 2-aminoadipate 6-semialdehyde  (cytosol)
   Evidence: PMID 3443096, 3443096, 7759508, 7759508, 9763470, 3443096, 7759508, 3443096, 9763470, 7759508, 3443096, 9763470, 7759508, 9763470, 3443096, 9763470, 7759508, 3443096, 3443096, 9763470, 7759508, 9763470, 7759508, 3443096, 9763470, 7759508, 3443096, 9763470, 7759508, 9763470 Closed in the default model.

15. MAR04737, EC 1.2.1.31
   2-aminoadipate 6-semialdehyde + H2O + NAD+ -> 2 H+ + L-2-aminoadipate + NADH  (cytosol)
   Genes: ALDH7A1
   Evidence: PMID 2160277 Closed in the default model.

16. MAR08017
   H2O + lysine + O2 -> 6-amino-2-oxohexanoate + H+ + H2O2 + NH3  (peroxisome)

17. MAR08018
   6-amino-2-oxohexanoate -> delta1-piperideine-2-carboxylate + H2O  (peroxisome)

18. MAR08019
   delta1-piperideine-2-carboxylate + H+ + NADH -> L-pipecolate + NAD+  (peroxisome)

19. MAR08021, EC 1.5.3.1, 1.5.3.7
   L-pipecolate + O2 -> 1-piperideine-6-carboxylate + H+ + H2O2  (peroxisome)
   Genes: PIPOX Closed in the default model.

20. MAR08025, EC 2.1.1.43
   [protein]-L-lysine + SAM -> H+ + histone-N6-methyl-L-lysine + SAH  (nucleus)
   Genes: (KMT2C and KMT2B) or (KMT2C and KMT2D) or KMT2E or SETD1A or SUV39H1 or DOT1L or EZH2 or EZH1 or NSD2 or KMT5B or ASH1L or KMT2A or KMT5C or SETDB2 or SETD1B or SETDB1 or SETD7 or NSD3 or SUV39H2 or NSD1 or SETMAR or EHMT1 or SETD2 or KMT5A or EHMT2

21. MAR08026, EC 2.1.1.43
   histone-N6-methyl-L-lysine + SAM -> [protein]-N6,N6-dimethyl-L-lysine + H+ + SAH  (nucleus)
   Genes: (KMT2C and KMT2B) or (KMT2C and KMT2D) or KMT2E or SETD1A or SUV39H1 or DOT1L or EZH2 or EZH1 or NSD2 or KMT5B or ASH1L or KMT2A or KMT5C or SETDB2 or SETD1B or SETDB1 or SETD7 or NSD3 or SUV39H2 or NSD1 or SETMAR or EHMT1 or SETD2 or KMT5A or EHMT2

22. MAR08027, EC 2.1.1.43
   [protein]-N6,N6-dimethyl-L-lysine + SAM -> [protein]-N6,N6,N6-trimethyl-L-lysine + H+ + SAH  (nucleus)
   Genes: (KMT2C and KMT2B) or (KMT2C and KMT2D) or KMT2E or SETD1A or SUV39H1 or DOT1L or EZH2 or EZH1 or NSD2 or KMT5B or ASH1L or KMT2A or KMT5C or SETDB2 or SETD1B or SETDB1 or SETD7 or NSD3 or SUV39H2 or NSD1 or SETMAR or EHMT1 or SETD2 or KMT5A or EHMT2

23. MAR08029, EC 3.4.21.89, 3.4.-.-
   [protein]-N6,N6,N6-trimethyl-L-lysine + H2O -> H+ + N6,N6,N6-trimethyl-L-lysine + [protein]  (endoplasmic reticulum)
   Genes: SPCS1 and SPCS2 and SPCS3 and SEC11A and SEC11C

24. Hydroxylation of 2-Oxoadipate, EC 1.1.1.172
   2-oxoadipate + H+ + NADH -> NAD+ + 2-Hydroxyadipic Acid  (cytosol)
   Evidence: PMID 21962087 Closed in the default model.

25. Hydrolysis of Acetyl-Lysine, EC 3.5.1.17
   H2O + Acetyl-L-Lysine -> acetate + lysine  (cytosol)
   Evidence: PMID 21962087 Closed in the default model.

26. MAR06974
   [protein] + lysine -> [protein]-L-lysine + H2O  (cytosol)

27. MAR06975, EC 2.1.1.43
   [protein]-L-lysine + SAM -> [protein]-N6-methyl-L-lysine + H+ + SAH  (cytosol)
   Genes: (KMT2C and KMT2B) or (KMT2C and KMT2D) or KMT2E or SETD1A or SUV39H1 or DOT1L or NSD2 or KMT5B or ASH1L or KMT2A or KMT5C or SETDB2 or SETD1B or SETDB1 or SETD7 or NSD3 or SUV39H2 or NSD1 or SETMAR or EHMT1 or SETD2 or KMT5A or SMYD3 or EHMT2

28. MAR06976, EC 2.1.1.43
   [protein]-N6-methyl-L-lysine + SAM -> [protein]-N6,N6-dimethyl-L-lysine + H+ + SAH  (cytosol)
   Genes: (KMT2C and KMT2B) or (KMT2C and KMT2D) or KMT2E or SETD1A or SUV39H1 or DOT1L or NSD2 or KMT5B or ASH1L or KMT2A or KMT5C or SETDB2 or SETD1B or SETDB1 or SETD7 or NSD3 or SUV39H2 or NSD1 or SETMAR or EHMT1 or SETD2 or KMT5A or SMYD3 or EHMT2

29. MAR06977, EC 2.1.1.43
   [protein]-N6,N6-dimethyl-L-lysine + SAM -> [protein]-N6,N6,N6-trimethyl-L-lysine + H+ + SAH  (cytosol)
   Genes: (KMT2C and KMT2B) or (KMT2C and KMT2D) or KMT2E or SETD1A or SUV39H1 or DOT1L or NSD2 or KMT5B or ASH1L or KMT2A or KMT5C or SETDB2 or SETD1B or SETDB1 or SETD7 or NSD3 or SUV39H2 or NSD1 or SETMAR or EHMT1 or SETD2 or KMT5A or SMYD3 or EHMT2

30. MAR06978, EC 3.4.21.89, 3.4.-.-
   [protein]-N6,N6,N6-trimethyl-L-lysine + H2O -> [protein] + H+ + N6,N6,N6-trimethyl-L-lysine  (cytosol)
   Genes: SPCS1 and SPCS2 and SPCS3 and SEC11A and SEC11C

31. Formation of Homocitrulline, EC 2.1.3.8
   carbamoyl-phosphate + lysine <-> H+ + Pi + Homocitrulline  (cytosol)
   Evidence: PMID 21962087

32. Acetylation of Lysine
   acetyl-CoA + lysine -> CoA + H+ + Acetyl-L-Lysine  (mitochondria)
   Evidence: PMID 21962087 Closed in the default model.

33. MAR04288, EC 1.5.1.8
   AKG + H+ + lysine + NADPH -> H2O + NADP+ + saccharopine  (mitochondria)
   Genes: AASS Closed in the default model.

34. MAR04667, EC 1.5.1.9
   H2O + NAD+ + saccharopine -> 2-aminoadipate 6-semialdehyde + glutamate + H+ + NADH  (mitochondria)
   Genes: AASS or SCCPDH
   Evidence: PMID 235294, 4774398 Closed in the default model.

35. MAR04739, EC 1.2.1.31
   2-aminoadipate 6-semialdehyde + H2O + NAD+ -> 2 H+ + L-2-aminoadipate + NADH  (mitochondria)
   Genes: ALDH7A1

36. MAR04597, EC 2.6.1.39
   2-oxoadipate + glutamate -> AKG + L-2-aminoadipate  (mitochondria)
   Genes: AADAT
   Evidence: PMID 8087205 Closed in the default model.

37. MAR04668, EC 1.5.1.10
   H2O + NADP+ + saccharopine -> 2-aminoadipate 6-semialdehyde + glutamate + H+ + NADPH  (mitochondria)
   Genes: AASS
   Evidence: PMID 2117549 Closed in the default model.

Genes: DLD, OGDH, DLST, AASS, AADAT, DHTKD1, OGDHL, SCCPDH, ALDH7A1, KMT2C, KMT2B, KMT2D, KMT2E, SETD1A, SUV39H1, DOT1L, NSD2, KMT5B, ASH1L, KMT2A, KMT5C, SETDB2, SETD1B, SETDB1, SETD7, NSD3, SUV39H2, NSD1, SETMAR, EHMT1, SETD2, KMT5A, SMYD3, EHMT2, SPCS1, SPCS2, SPCS3, SEC11A, SEC11C, TMLHE, SHMT2, ALDH9A1, BBOX1, PIPOX, EZH2, EZH1

Subsystem: Lysine metabolism